A KEGG organism pathway
Organism: Burkholderia vietnamiensis LMG 10929 (Prokaryotes > Bacteria > Betaproteobacteria > Burkholderia)
Projected from a reference pathway through KEGG orthologs, so not all of it need apply to this organism.

Genes:
rnc (AK36_2802): ribonuclease III [K03685; EC 3.1.26.3]
AK36_2859: oligoribonuclease [K13288; EC 3.1.-.-]

This pathway is Ribosome biogenesis in eukaryotes - Burkholderia vietnamiensis LMG 10929.
KEGG pathway bve03008
Class: Genetic Information Processing > Translation

Ribosomes are the cellular factories responsible for making proteins. In eukaryotes, ribosome biogenesis involves the production and correct assembly of four rRNAs and about 80 ribosomal proteins. It requires hundreds of factors not present in the mature particle. In the absence of these proteins, ribosome biogenesis is stalled and cell growth is terminated even under optimal growth conditions. The primary pre-rRNA transcript is assembled into the 90S pre-ribosome, which contains both 40S and 60S assembly factors. Within this complex, the pre-rRNA is cleaved. pre-60S ribosomes are subjected to several sequential processing steps in the nucleoplasm involving numerous assembly intermediates before it is exported to the cytoplasm and matured into the 60S ribosomal subunit. The pre-40S ribosome is matured to the small ribosomal subunit in the cytoplasm by cleavage.
